A KEGG organism pathway
Organism: Aminobacter sp. Y103A (Prokaryotes > Bacteria > Alphaproteobacteria > Aminobacter) (part 3 of 3)
Derived from the reference map by orthology, which does not show that the pathway is active here.

## Further reactions
* CDP-diacylglycerol <=> Phosphatidylserine. CDP-diacylglycerol + L-Serine <=> CMP + Phosphatidylserine (R01800, EC 2.7.8.8). Catalysed by CDP-diacylglycerol---serine O-phosphatidyltransferase: Amn_10710, Amn_19170.
* Phosphatidylserine <=> Phosphatidylethanolamine. Phosphatidylserine <=> Phosphatidylethanolamine + CO2 (R02055, EC 4.1.1.65). Catalysed by phosphatidylserine decarboxylase: Amn_19160.
* Phosphatidate <=> CDP-diacylglycerol. CTP + Phosphatidate <=> Diphosphate + CDP-diacylglycerol (R01799, EC 2.7.7.41). Catalysed by phosphatidate cytidylyltransferase: Amn_26340.
* CDP-diacylglycerol <=> Phosphatidylcholine. CDP-diacylglycerol + Choline <=> CMP + Phosphatidylcholine (R05794, EC 2.7.8.24). Catalysed by phosphatidylcholine synthase: Amn_27540.
* Phosphatidate <=> 1-Acyl-sn-glycerol 3-phosphate. Phosphatidate + CoA <=> 1-Acyl-sn-glycerol 3-phosphate + Acyl-CoA (R02241, EC 2.3.1.51). Catalysed by 1-acyl-sn-glycerol-3-phosphate acyltransferase: Amn_46190.
* 1,2-Diacyl-sn-glycerol <=> Phosphatidate. ATP + 1,2-Diacyl-sn-glycerol <=> ADP + Phosphatidate (R02240, EC 2.7.1.107). Catalysed by diacylglycerol kinase (ATP): Amn_25580.
* Phosphatidylethanolamine <=> Phosphatidyl-N-methylethanolamine. S-Adenosyl-L-methionine + Phosphatidylethanolamine <=> S-Adenosyl-L-homocysteine + Phosphatidyl-N-methylethanolamine (R02056, EC 2.1.1.17). Catalysed by phosphatidylethanolamine/phosphatidyl-N-methylethanolamine N-methyltransferase: Amn_00700, Amn_08300, Amn_38610.
* Phosphatidyl-N-methylethanolamine <=> Phosphatidyl-N-dimethylethanolamine. S-Adenosyl-L-methionine + Phosphatidyl-N-methylethanolamine <=> S-Adenosyl-L-homocysteine + Phosphatidyl-N-dimethylethanolamine (R03424, EC 2.1.1.71). Catalysed by phosphatidylethanolamine/phosphatidyl-N-methylethanolamine N-methyltransferase: Amn_00700, Amn_08300, Amn_38610.
* Phosphatidyl-N-dimethylethanolamine <=> Phosphatidylcholine. S-Adenosyl-L-methionine + Phosphatidyl-N-dimethylethanolamine <=> S-Adenosyl-L-homocysteine + Phosphatidylcholine (R01320, EC 2.1.1.71). Catalysed by phosphatidylethanolamine/phosphatidyl-N-methylethanolamine N-methyltransferase: Amn_00700, Amn_08300, Amn_38610.
* ADP <=> ATP. ATP + NDP <=> ADP + Nucleoside triphosphate (R00331, EC 2.7.4.6). Catalysed by nucleoside-diphosphate kinase: Amn_19710.
* L-Glutamate 5-semialdehyde <=> L-Glutamyl 5-phosphate. L-Glutamate 5-semialdehyde + Orthophosphate + NADP+ <=> L-Glutamyl 5-phosphate + NADPH + H+ (R03313, EC 1.2.1.41). Catalysed by glutamate-5-semialdehyde dehydrogenase: Amn_50420.
* N-Acetyl-L-glutamate 5-semialdehyde <=> N-Acetyl-L-glutamate 5-phosphate. N-Acetyl-L-glutamate 5-semialdehyde + Orthophosphate + NADP+ <=> N-Acetyl-L-glutamate 5-phosphate + NADPH + H+ (R03443, EC 1.2.1.38). Catalysed by N-acetyl-gamma-glutamyl-phosphate reductase: Amn_24440.
* L-Ornithine <=> Putrescine. L-Ornithine <=> Putrescine + CO2 (R00670, EC 4.1.1.17). Catalysed by ornithine decarboxylase: Amn_36540, Amn_42690.
* L-Ornithine <=> L-Proline. L-Ornithine <=> L-Proline + Ammonia (R00671, EC 4.3.1.12). Catalysed by ornithine cyclodeaminase: Amn_53340.
* sn-Glycerol 3-phosphate <=> Glycerone phosphate. sn-Glycerol 3-phosphate + NAD+ <=> Glycerone phosphate + NADH + H+ (R00842, EC 1.1.1.94). Catalysed by glycerol-3-phosphate dehydrogenase (NAD(P)+): Amn_51960.
* sn-Glycerol 3-phosphate <=> Glycerone phosphate. sn-Glycerol 3-phosphate + NADP+ <=> Glycerone phosphate + NADPH + H+ (R00844, EC 1.1.1.94). Catalysed by glycerol-3-phosphate dehydrogenase (NAD(P)+): Amn_51960.
* sn-Glycerol 3-phosphate <=> Glycerone phosphate. sn-Glycerol 3-phosphate + FAD <=> Glycerone phosphate + FADH2 (R00848, EC 1.1.5.3). Catalysed by glycerol-3-phosphate dehydrogenase: Amn_22910, Amn_44900, Amn_pa03430.
* sn-Glycerol 3-phosphate <=> 1-Acyl-sn-glycerol 3-phosphate. Acyl phosphate + sn-Glycerol 3-phosphate <=> 1-Acyl-sn-glycerol 3-phosphate + Orthophosphate (R12241, EC 2.3.1.275). Catalysed by acyl phosphate:glycerol-3-phosphate acyltransferase: Amn_25990.
* D-Ribulose 5-phosphate <=> D-Xylulose 5-phosphate (R01529, EC 5.1.3.1). Catalysed by ribulose-phosphate 3-epimerase: Amn_03210.
* 2-Polyprenyl-6-methoxyphenol <=> 2-Polyprenyl-6-methoxy-1,4-benzoquinone. 2-Polyprenyl-6-methoxyphenol + Oxygen <=> 2-Polyprenyl-6-methoxy-1,4-benzoquinone + H2O (R08773, EC 1.14.13.-). Catalysed by 2-octaprenyl-6-methoxyphenol hydroxylase: Amn_27530, Amn_52140.
* 2-Polyprenyl-6-methoxy-1,4-benzoquinone <=> 2-Polyprenyl-3-methyl-6-methoxy-1,4-benzoquinone. 2-Polyprenyl-6-methoxy-1,4-benzoquinone + S-Adenosyl-L-methionine <=> 2-Polyprenyl-3-methyl-6-methoxy-1,4-benzoquinone + S-Adenosyl-L-homocysteine (R08774). Catalysed by demethylmenaquinone methyltransferase / 2-methoxy-6-polyprenyl-1,4-benzoquinol methylase: Amn_06090.
* 2-Polyprenyl-3-methyl-6-methoxy-1,4-benzoquinone <=> 2-Polyprenyl-3-methyl-5-hydroxy-6-methoxy-1,4-benzoquinone. 2-Polyprenyl-3-methyl-6-methoxy-1,4-benzoquinone + Reduced acceptor + Oxygen <=> 2-Polyprenyl-3-methyl-5-hydroxy-6-methoxy-1,4-benzoquinone + Acceptor + H2O (R08775, EC 1.14.13.-). Catalysed by 3-demethoxyubiquinol 3-hydroxylase: Amn_46200.
* D-Fructose 6-phosphate <=> D-Fructose 1,6-bisphosphate. ATP + D-Fructose 6-phosphate <=> ADP + D-Fructose 1,6-bisphosphate (R00756, EC 2.7.1.11). Catalysed by ATP-dependent phosphofructokinase / diphosphate-dependent phosphofructokinase: Amn_44620.
* D-Fructose 1,6-bisphosphate <=> Glycerone phosphate + D-Glyceraldehyde 3-phosphate (R01068, EC 4.1.2.13). Catalysed by fructose-bisphosphate aldolase, class I: Amn_47950.
* D-Glyceraldehyde 3-phosphate <=> Glycerone phosphate (R01015, EC 5.3.1.1). Catalysed by triosephosphate isomerase (TIM): Amn_26500.
* D-Glyceraldehyde 3-phosphate <=> 3-Phospho-D-glyceroyl phosphate. D-Glyceraldehyde 3-phosphate + Orthophosphate + NAD+ <=> 3-Phospho-D-glyceroyl phosphate + NADH + H+ (R01061, EC 1.2.1.12). Catalysed by glyceraldehyde 3-phosphate dehydrogenase (phosphorylating): Amn_47890.
* D-Glyceraldehyde 3-phosphate + D-Fructose 6-phosphate <=> D-Erythrose 4-phosphate + D-Xylulose 5-phosphate. D-Fructose 6-phosphate + D-Glyceraldehyde 3-phosphate <=> D-Erythrose 4-phosphate + D-Xylulose 5-phosphate (R01067, EC 2.2.1.1). Catalysed by transketolase: Amn_12540, Amn_47880.
* D-Glyceraldehyde 3-phosphate + Sedoheptulose 7-phosphate <=> D-Xylulose 5-phosphate + D-Ribose 5-phosphate. Sedoheptulose 7-phosphate + D-Glyceraldehyde 3-phosphate <=> D-Ribose 5-phosphate + D-Xylulose 5-phosphate (R01641, EC 2.2.1.1). Catalysed by transketolase: Amn_12540, Amn_47880.
* D-Ribose 5-phosphate <=> 5-Phospho-alpha-D-ribose 1-diphosphate. ATP + D-Ribose 5-phosphate <=> AMP + 5-Phospho-alpha-D-ribose 1-diphosphate (R01049, EC 2.7.6.1). Catalysed by ribose-phosphate pyrophosphokinase: Amn_40180.
* D-Ribose 5-phosphate <=> D-Ribulose 5-phosphate (R01056, EC 5.3.1.6). Catalysed by ribose 5-phosphate isomerase A: Amn_32880.
* D-Glyceraldehyde 3-phosphate + Sedoheptulose 7-phosphate <=> D-Erythrose 4-phosphate + D-Fructose 6-phosphate. Sedoheptulose 7-phosphate + D-Glyceraldehyde 3-phosphate <=> D-Erythrose 4-phosphate + D-Fructose 6-phosphate (R08575, EC 2.2.1.2). Catalysed by transaldolase: Amn_50680.
* D-Fructose 6-phosphate <=> D-Fructose 1,6-bisphosphate. D-Fructose 1,6-bisphosphate + H2O <=> D-Fructose 6-phosphate + Orthophosphate (R00762, EC 3.1.3.11). Catalysed by fructose-1,6-bisphosphatase II / sedoheptulose-1,7-bisphosphatase: Amn_30260.
* D-Fructose 6-phosphate <=> D-Fructose 1,6-bisphosphate. Diphosphate + D-Fructose 6-phosphate <=> Orthophosphate + D-Fructose 1,6-bisphosphate (R00764, EC 2.7.1.90). Catalysed by ATP-dependent phosphofructokinase / diphosphate-dependent phosphofructokinase: Amn_44620.
* L-2-Aminoadipate <=> 2-Oxoadipate. L-2-Aminoadipate + 2-Oxoglutarate <=> 2-Oxoadipate + L-Glutamate (R01939, EC 2.6.1.39). Catalysed by 2-aminoadipate transaminase: Amn_15470.
* 2-Oxoadipate <=> Glutaryl-CoA. 2-Oxoadipate + CoA + NAD+ <=> Glutaryl-CoA + CO2 + NADH + H+ (R01933, EC 1.2.1.-). Catalysed by dihydrolipoyl dehydrogenase: Amn_26660, Amn_38150, Amn_46680, Amn_52500, Amn_pb00710; 2-oxoglutarate dehydrogenase E2 component (dihydrolipoamide succinyltransferase): Amn_52560.
* Glutaryl-CoA <=> Crotonoyl-CoA. Glutaryl-CoA + Electron-transferring flavoprotein <=> Crotonoyl-CoA + Reduced electron-transferring flavoprotein + CO2 (R02488, EC 1.3.8.6). Catalysed by glutaryl-CoA dehydrogenase: Amn_22530.
* Indole <=> L-Tryptophan. L-Serine + Indole <=> L-Tryptophan + H2O (R00674, EC 4.2.1.20). Catalysed by tryptophan synthase alpha chain: Amn_00460; tryptophan synthase beta chain: Amn_00470.
* Shikimate <=> 3-Dehydroshikimate. Shikimate + PQQ <=> 3-Dehydroshikimate + PQQH2 (R02415, EC 1.1.5.8). Catalysed by quinate dehydrogenase (quinone): Amn_40910.
* L-Arginine <=> Urea + L-Ornithine. L-Arginine + H2O <=> L-Ornithine + Urea (R00551, EC 3.5.3.1). Catalysed by arginase: Amn_53330.
* L-Arginine <=> L-Citrulline. L-Arginine + H2O <=> L-Citrulline + Ammonia (R00552, EC 3.5.3.6). Catalysed by arginine deiminase: Amn_32190.
* Agmatine <=> Putrescine. Agmatine + H2O <=> Putrescine + Urea (R01157, EC 3.5.3.11). Catalysed by agmatinase: Amn_24450, Amn_37880, Amn_38070, Amn_39930.
* Propanoyl-CoA <=> (S)-Methylmalonyl-CoA. ATP + Propanoyl-CoA + HCO3- <=> ADP + Orthophosphate + (S)-Methylmalonyl-CoA (R01859, EC 6.4.1.3). Catalysed by propionyl-CoA carboxylase alpha subunit: Amn_54020; propionyl-CoA carboxylase beta subunit: Amn_54010.
* Prephenate <=> 3-(4-Hydroxyphenyl)pyruvate. Prephenate + NAD+ <=> 3-(4-Hydroxyphenyl)pyruvate + CO2 + NADH + H+ (R01728, EC 1.3.1.12). Catalysed by cyclohexadieny/prephenate dehydrogenase: Amn_46240.
* Isocitrate <=> Oxalosuccinate. Isocitrate + NADP+ <=> Oxalosuccinate + NADPH + H+ (R01899, EC 1.1.1.42). Catalysed by isocitrate dehydrogenase: Amn_25300.
* Oxalosuccinate <=> 2-Oxoglutarate. Oxalosuccinate <=> 2-Oxoglutarate + CO2 (R00268, EC 1.1.1.42). Catalysed by isocitrate dehydrogenase: Amn_25300.
* (S)-Malate <=> Fumarate. (S)-Malate <=> Fumarate + H2O (R01082, EC 4.2.1.2). Catalysed by fumarate hydratase, class I: Amn_11530; fumarate hydratase, class II: Amn_22070.
* D-Glucose 1-phosphate <=> alpha-D-Glucose 6-phosphate (R00959, EC 5.4.2.2). Catalysed by phosphoglucomutase: Amn_17040; phosphomannomutase / phosphoglucomutase: Amn_17130.
* alpha-D-Glucose 6-phosphate <=> beta-D-Glucose 6-phosphate (R02739, EC 5.3.1.9). Catalysed by glucose-6-phosphate isomerase: Amn_08490.
* beta-D-Glucose 6-phosphate <=> D-Glucono-1,5-lactone 6-phosphate. beta-D-Glucose 6-phosphate + NADP+ <=> D-Glucono-1,5-lactone 6-phosphate + NADPH + H+ (R02736, EC 1.1.1.363, 1.1.1.49). Catalysed by glucose-6-phosphate 1-dehydrogenase: Amn_14010.
* D-Glucono-1,5-lactone 6-phosphate <=> 6-Phospho-D-gluconate. D-Glucono-1,5-lactone 6-phosphate + H2O <=> 6-Phospho-D-gluconate (R02035, EC 3.1.1.31). Catalysed by 6-phosphogluconolactonase: Amn_14000.
* 6-Phospho-D-gluconate <=> D-Ribulose 5-phosphate. 6-Phospho-D-gluconate + NADP+ <=> D-Ribulose 5-phosphate + CO2 + NADPH + H+ (R01528, EC 1.1.1.44). Catalysed by 6-phosphogluconate dehydrogenase: Amn_04420.
* 6-Phospho-D-gluconate <=> D-Ribulose 5-phosphate. 6-Phospho-D-gluconate + NAD+ <=> D-Ribulose 5-phosphate + CO2 + NADH + H+ (R10221, EC 1.1.1.343). Catalysed by 6-phosphogluconate dehydrogenase: Amn_04420.
* beta-D-Glucose 6-phosphate <=> D-Glucono-1,5-lactone 6-phosphate. beta-D-Glucose 6-phosphate + NAD+ <=> D-Glucono-1,5-lactone 6-phosphate + NADH + H+ (R10907, EC 1.1.1.363). Catalysed by glucose-6-phosphate 1-dehydrogenase: Amn_14010.
* alpha-D-Glucose 6-phosphate <=> beta-D-Fructose 6-phosphate (R02740, EC 5.3.1.9). Catalysed by glucose-6-phosphate isomerase: Amn_08490.
* alpha-D-Glucose 6-phosphate <=> D-Fructose 6-phosphate (R13199, EC 5.3.1.9). Catalysed by glucose-6-phosphate isomerase: Amn_08490.
* D-Glucose 1-phosphate <=> D-Glucose 6-phosphate (R08639, EC 5.4.2.2). Catalysed by phosphoglucomutase: Amn_17040; phosphomannomutase / phosphoglucomutase: Amn_17130.
* D-Glucose 6-phosphate <=> D-Glucose. ATP + D-Glucose <=> ADP + D-Glucose 6-phosphate (R00299, EC 2.7.1.2). Catalysed by glucokinase: Amn_01030.
* D-Glucose 6-phosphate <=> D-Fructose 6-phosphate (R00771, EC 5.3.1.9). Catalysed by glucose-6-phosphate isomerase: Amn_08490.
* 1D-myo-Inositol 3-phosphate <=> myo-Inositol. 1D-myo-Inositol 3-phosphate + H2O <=> myo-Inositol + Orthophosphate (R01187, EC 3.1.3.25). Catalysed by myo-inositol-1(or 4)-monophosphatase: Amn_22370, Amn_47230, Amn_47240, Amn_49260.
* myo-Inositol <=> 2,4,6/3,5-Pentahydroxycyclohexanone. myo-Inositol + NAD+ <=> 2,4,6/3,5-Pentahydroxycyclohexanone + NADH + H+ (R01183, EC 1.1.1.18). Catalysed by myo-inositol 2-dehydrogenase / D-chiro-inositol 1-dehydrogenase: Amn_41900.
* Starch <=> D-Glucose 1-phosphate. Starch + Orthophosphate <=> Amylose + D-Glucose 1-phosphate (R02111, EC 2.4.1.1). Catalysed by glycogen phosphorylase: Amn_17000.
* L-Homoserine <=> O-Succinyl-L-homoserine. Succinyl-CoA + L-Homoserine <=> CoA + O-Succinyl-L-homoserine (R01777, EC 2.3.1.46). Catalysed by homoserine O-acetyltransferase/O-succinyltransferase: Amn_30380, Amn_pa00780; homoserine O-succinyltransferase/O-acetyltransferase: Amn_46260.
* Succinate <=> Succinyl-CoA. ATP + Succinate + CoA <=> ADP + Orthophosphate + Succinyl-CoA (R00405, EC 6.2.1.5). Catalysed by succinyl-CoA synthetase alpha subunit: Amn_52580; succinyl-CoA synthetase beta subunit: Amn_52590.
* Succinate <=> Fumarate. Quinone + Succinate <=> Hydroquinone + Fumarate (R02164, EC 1.3.5.1). Catalysed by succinate dehydrogenase flavoprotein subunit: Amn_52250; succinate dehydrogenase iron-sulfur subunit: Amn_52220; succinate dehydrogenase cytochrome b subunit: Amn_52270; succinate dehydrogenase membrane anchor subunit: Amn_52260.
* L-Threonine <=> Glycine. L-Threonine <=> Glycine + Acetaldehyde (R00751, EC 4.1.2.48). Catalysed by threonine aldolase: Amn_11790, Amn_43170.
* L-Threonine <=> 2-Oxobutanoate. L-Threonine <=> 2-Oxobutanoate + Ammonia (R00996, EC 4.3.1.19). Catalysed by threonine dehydratase: Amn_31610, Amn_pa02350; L-serine/L-threonine ammonia-lyase: Amn_39090.
* Fe-coproporphyrin III <=> Coproporphyrin III. Fe-coproporphyrin III + 2 H+ <=> Coproporphyrin III + Fe2+ (R11329, EC 4.99.1.9). Catalysed by protoporphyrin/coproporphyrin ferrochelatase: Amn_43020.
* Aminofructose 6-phosphate <=> Iminoerythrose 4-phosphate. Aminofructose 6-phosphate + D-Ribose 5-phosphate <=> Iminoerythrose 4-phosphate + Sedoheptulose 7-phosphate (R06590, EC 2.2.1.1). Catalysed by transketolase: Amn_12540, Amn_47880.
* AMP <=> ADP. ATP + AMP <=> 2 ADP (R00127, EC 2.7.4.3). Catalysed by adenylate kinase: Amn_28950.
* IMP <=> 1-(5'-Phosphoribosyl)-5-formamido-4-imidazolecarboxamide. IMP + H2O <=> 1-(5'-Phosphoribosyl)-5-formamido-4-imidazolecarboxamide (R01127, EC 3.5.4.10). Catalysed by phosphoribosylaminoimidazolecarboxamide formyltransferase / IMP cyclohydrolase: Amn_50890, Amn_pc00450.
* IMP <=> Xanthosine 5'-phosphate. IMP + NAD+ + H2O <=> Xanthosine 5'-phosphate + NADH + H+ (R01130, EC 1.1.1.205). Catalysed by IMP dehydrogenase: Amn_23660.
* Xanthosine 5'-phosphate <=> Xanthine. Xanthosine 5'-phosphate + Diphosphate <=> Xanthine + 5-Phospho-alpha-D-ribose 1-diphosphate (R02142, EC 2.4.2.22, 2.4.2.8). Catalysed by hypoxanthine phosphoribosyltransferase: Amn_46140; xanthine phosphoribosyltransferase: Amn_31780.
* Xanthosine 5'-phosphate <=> Xanthosine. Xanthosine 5'-phosphate + H2O <=> Xanthosine + Orthophosphate (R02719, EC 3.1.3.5). Catalysed by 5'/3'-nucleotidase: Amn_30720, Amn_pa04220; 5'-nucleotidase / UDP-sugar diphosphatase: Amn_43010.
* Xanthosine <=> Xanthine. Xanthosine + Orthophosphate <=> Xanthine + alpha-D-Ribose 1-phosphate (R02297, EC 2.4.2.1). Catalysed by purine-nucleoside phosphorylase: Amn_06020; purine-nucleoside phosphorylase: Amn_29780.
* Sulfate <=> Adenylyl sulfate. ATP + Sulfate <=> Diphosphate + Adenylyl sulfate (R00529, EC 2.7.7.4). Catalysed by bifunctional enzyme CysN/CysC: Amn_16910; sulfate adenylyltransferase subunit 2: Amn_16900.
* L-Asparagine <=> L-Aspartate. ATP + L-Aspartate + L-Glutamine + H2O <=> AMP + Diphosphate + L-Asparagine + L-Glutamate (R00578, EC 6.3.5.4). Catalysed by asparagine synthase (glutamine-hydrolysing): Amn_03620, Amn_10730, Amn_37350, Amn_pc01190.
* N-Acetylornithine <=> L-Ornithine. N-Acetylornithine + H2O <=> Acetate + L-Ornithine (R00669, EC 3.5.1.16). Catalysed by acetylornithine deacetylase: Amn_pa00490.
* Ethanol <=> Acetaldehyde. Ethanol + NAD+ <=> Acetaldehyde + NADH + H+ (R00754, EC 1.1.1.1). Catalysed by alcohol dehydrogenase: Amn_07630; S-(hydroxymethyl)glutathione dehydrogenase / alcohol dehydrogenase: Amn_29960, Amn_46790; alcohol dehydrogenase, propanol-preferring: Amn_32110.
* 5-Phosphoribosylamine <=> 5-Phospho-alpha-D-ribose 1-diphosphate. 5-Phosphoribosylamine + Diphosphate + L-Glutamate <=> L-Glutamine + 5-Phospho-alpha-D-ribose 1-diphosphate + H2O (R01072, EC 2.4.2.14). Catalysed by amidophosphoribosyltransferase: Amn_19270.
* L-Leucine <=> 4-Methyl-2-oxopentanoate. L-Leucine + H2O + NAD+ <=> 4-Methyl-2-oxopentanoate + Ammonia + NADH + H+ (R01088, EC 1.4.1.9). Catalysed by leucine dehydrogenase: Amn_52190.
* L-Leucine <=> 4-Methyl-2-oxopentanoate. L-Leucine + 2-Oxoglutarate <=> 4-Methyl-2-oxopentanoate + L-Glutamate (R01090, EC 2.6.1.42). Catalysed by branched-chain amino acid aminotransferase: Amn_17310, Amn_40010.
* Butanoyl-CoA <=> Crotonoyl-CoA. Butanoyl-CoA + FAD <=> FADH2 + Crotonoyl-CoA (R01175, EC 1.3.8.1, 1.3.8.7). Catalysed by butyryl-CoA dehydrogenase: Amn_pb02470; acyl-CoA dehydrogenase: Amn_27950, Amn_44490, Amn_pa02280.
* alpha-D-Glucose <=> beta-D-Glucose (R01602, EC 5.1.3.3). Catalysed by aldose 1-epimerase: Amn_15090, Amn_41990.
* beta-D-Glucose <=> beta-D-Glucose 6-phosphate. ATP + beta-D-Glucose <=> ADP + beta-D-Glucose 6-phosphate (R01600, EC 2.7.1.2). Catalysed by glucokinase: Amn_01030.
* Apo-[acyl-carrier protein] <=> Acyl-carrier protein. CoA + Apo-[acyl-carrier protein] <=> Adenosine 3',5'-bisphosphate + Acyl-carrier protein (R01625, EC 2.7.8.7). Catalysed by holo-[acyl-carrier protein] synthase: Amn_18190.
* alpha-D-Glucose <=> alpha-D-Glucose 6-phosphate. ATP + alpha-D-Glucose <=> ADP + alpha-D-Glucose 6-phosphate (R01786, EC 2.7.1.2). Catalysed by glucokinase: Amn_01030.
* (S)-3-Hydroxybutanoyl-CoA <=> Acetoacetyl-CoA. (S)-3-Hydroxybutanoyl-CoA + NAD+ <=> Acetoacetyl-CoA + NADH + H+ (R01975, EC 1.1.1.35). Catalysed by 3-hydroxyacyl-CoA dehydrogenase / enoyl-CoA hydratase / 3-hydroxybutyryl-CoA epimerase: Amn_09080.
* N-Acetylornithine <=> N-Acetyl-L-glutamate 5-semialdehyde. N-Acetylornithine + 2-Oxoglutarate <=> N-Acetyl-L-glutamate 5-semialdehyde + L-Glutamate (R02283, EC 2.6.1.11). Catalysed by acetylornithine/N-succinyldiaminopimelate aminotransferase: Amn_09240.
* (S)-3-Hydroxybutanoyl-CoA <=> Crotonoyl-CoA. (S)-3-Hydroxybutanoyl-CoA <=> Crotonoyl-CoA + H2O (R03026, EC 4.2.1.150, 4.2.1.17). Catalysed by enoyl-CoA hydratase: Amn_07290; short-chain-enoyl-CoA hydratase: Amn_43450, Amn_pb02450; 3-hydroxyacyl-CoA dehydrogenase / enoyl-CoA hydratase / 3-hydroxybutyryl-CoA epimerase: Amn_09080.
* (S)-2-Methylbutanoyl-CoA <=> 2-Methylbut-2-enoyl-CoA. (S)-2-Methylbutanoyl-CoA + Acceptor <=> 2-Methylbut-2-enoyl-CoA + Reduced acceptor (R03172, EC 1.3.8.1, 1.3.8.7). Catalysed by butyryl-CoA dehydrogenase: Amn_pb02470; acyl-CoA dehydrogenase: Amn_27950, Amn_44490, Amn_pa02280.
* Links (S)-2-Methylbutanoyl-CoA and CoA. (S)-2-Methylbutanoyl-CoA + Enzyme N6-(dihydrolipoyl)lysine <=> CoA + [Dihydrolipoyllysine-residue (2-methylpropanoyl)transferase] S-(2-methylbutanoyl)dihydrolipoyllysine (R03174, EC 2.3.1.168). Catalysed by 2-oxoisovalerate dehydrogenase E2 component (dihydrolipoyl transacylase): Amn_46690.
* (S,S)-Butane-2,3-diol <=> (S)-Acetoin. (S,S)-Butane-2,3-diol + NAD+ <=> (S)-Acetoin + NADH + H+ (R03707, EC 1.1.1.76). Catalysed by meso-butanediol dehydrogenase / (S,S)-butanediol dehydrogenase / diacetyl reductase: Amn_28060.
* 5-Phosphoribosylamine <=> 5'-Phosphoribosylglycinamide. ATP + 5-Phosphoribosylamine + Glycine <=> ADP + Orthophosphate + 5'-Phosphoribosylglycinamide (R04144, EC 6.3.4.13). Catalysed by phosphoribosylamine---glycine ligase: Amn_15860.
* 5'-Phosphoribosylglycinamide <=> 5'-Phosphoribosyl-N-formylglycinamide. 10-Formyltetrahydrofolate + 5'-Phosphoribosylglycinamide <=> Tetrahydrofolate + 5'-Phosphoribosyl-N-formylglycinamide (R04325, EC 2.1.2.2). Catalysed by phosphoribosylglycinamide formyltransferase 1: Amn_20100.
* 5'-Phosphoribosyl-N-formylglycinamide <=> 2-(Formamido)-N1-(5'-phosphoribosyl)acetamidine. ATP + 5'-Phosphoribosyl-N-formylglycinamide + L-Glutamine + H2O <=> ADP + Orthophosphate + 2-(Formamido)-N1-(5'-phosphoribosyl)acetamidine + L-Glutamate (R04463, EC 6.3.5.3). Catalysed by phosphoribosylformylglycinamidine synthase subunit PurS: Amn_25500; phosphoribosylformylglycinamidine synthase subunit PurQ / glutaminase: Amn_25490; phosphoribosylformylglycinamidine synthase subunit PurL: Amn_25450.
* 2-(Formamido)-N1-(5'-phosphoribosyl)acetamidine <=> Aminoimidazole ribotide. ATP + 2-(Formamido)-N1-(5'-phosphoribosyl)acetamidine <=> ADP + Orthophosphate + Aminoimidazole ribotide (R04208, EC 6.3.3.1). Catalysed by phosphoribosylformylglycinamidine cyclo-ligase: Amn_20110.
* Aminoimidazole ribotide <=> 5-Carboxyamino-1-(5-phospho-D-ribosyl)imidazole. ATP + Aminoimidazole ribotide + HCO3- <=> ADP + Orthophosphate + 5-Carboxyamino-1-(5-phospho-D-ribosyl)imidazole (R07404, EC 6.3.4.18). Catalysed by 5-(carboxyamino)imidazole ribonucleotide synthase: Amn_48700.
* 5-Carboxyamino-1-(5-phospho-D-ribosyl)imidazole <=> 1-(5-Phospho-D-ribosyl)-5-amino-4-imidazolecarboxylate (R07405, EC 5.4.99.18). Catalysed by 5-(carboxyamino)imidazole ribonucleotide mutase: Amn_48690.
* 1-(5-Phospho-D-ribosyl)-5-amino-4-imidazolecarboxylate <=> 1-(5'-Phosphoribosyl)-5-amino-4-(N-succinocarboxamide)-imidazole. ATP + 1-(5-Phospho-D-ribosyl)-5-amino-4-imidazolecarboxylate + L-Aspartate <=> ADP + Orthophosphate + 1-(5'-Phosphoribosyl)-5-amino-4-(N-succinocarboxamide)-imidazole (R04591, EC 6.3.2.6). Catalysed by phosphoribosylaminoimidazole-succinocarboxamide synthase: Amn_25510, Amn_pc00440.
* 1-(5'-Phosphoribosyl)-5-amino-4-(N-succinocarboxamide)-imidazole <=> 1-(5'-Phosphoribosyl)-5-amino-4-imidazolecarboxamide. 1-(5'-Phosphoribosyl)-5-amino-4-(N-succinocarboxamide)-imidazole <=> Fumarate + 1-(5'-Phosphoribosyl)-5-amino-4-imidazolecarboxamide (R04559, EC 4.3.2.2). Catalysed by adenylosuccinate lyase: Amn_32800.
* 1-(5'-Phosphoribosyl)-5-amino-4-imidazolecarboxamide <=> 1-(5'-Phosphoribosyl)-5-formamido-4-imidazolecarboxamide. 10-Formyltetrahydrofolate + 1-(5'-Phosphoribosyl)-5-amino-4-imidazolecarboxamide <=> Tetrahydrofolate + 1-(5'-Phosphoribosyl)-5-formamido-4-imidazolecarboxamide (R04560, EC 2.1.2.3). Catalysed by phosphoribosylaminoimidazolecarboxamide formyltransferase / IMP cyclohydrolase: Amn_50890, Amn_pc00450.
* (2S,3S)-3-Hydroxy-2-methylbutanoyl-CoA <=> 2-Methylacetoacetyl-CoA. (2S,3S)-3-Hydroxy-2-methylbutanoyl-CoA + NAD+ <=> 2-Methylacetoacetyl-CoA + NADH + H+ (R04203, EC 1.1.1.35). Catalysed by 3-hydroxyacyl-CoA dehydrogenase / enoyl-CoA hydratase / 3-hydroxybutyryl-CoA epimerase: Amn_09080.
* (2S,3S)-3-Hydroxy-2-methylbutanoyl-CoA <=> 2-Methylbut-2-enoyl-CoA. (2S,3S)-3-Hydroxy-2-methylbutanoyl-CoA <=> 2-Methylbut-2-enoyl-CoA + H2O (R04204, EC 4.2.1.17). Catalysed by enoyl-CoA hydratase: Amn_07290; 3-hydroxyacyl-CoA dehydrogenase / enoyl-CoA hydratase / 3-hydroxybutyryl-CoA epimerase: Amn_09080.
* 2-Octaprenyl-6-methoxy-1,4-benzoquinone <=> 2-Octaprenyl-3-methyl-6-methoxy-1,4-benzoquinone. 2-Octaprenyl-6-methoxy-1,4-benzoquinone + S-Adenosyl-L-methionine <=> 2-Octaprenyl-3-methyl-6-methoxy-1,4-benzoquinone + S-Adenosyl-L-homocysteine (R04990). Catalysed by demethylmenaquinone methyltransferase / 2-methoxy-6-polyprenyl-1,4-benzoquinol methylase: Amn_06090.
* 2-Octaprenyl-3-methyl-5-hydroxy-6-methoxy-1,4-benzoquinone <=> Ubiquinone-8. 2-Octaprenyl-3-methyl-5-hydroxy-6-methoxy-1,4-benzoquinone + S-Adenosyl-L-methionine <=> Ubiquinone-8 + S-Adenosyl-L-homocysteine (R05614, EC 2.1.1.64). Catalysed by 2-polyprenyl-6-hydroxyphenyl methylase / 3-demethylubiquinone-9 3-methyltransferase: Amn_45540.
* meso-2,3-Butanediol <=> (R)-Acetoin. meso-2,3-Butanediol + NAD+ <=> (R)-Acetoin + NADH + H+ (R10505, EC 1.1.1.-). Catalysed by meso-butanediol dehydrogenase / (S,S)-butanediol dehydrogenase / diacetyl reductase: Amn_28060.
* UDP-glucose <=> D-Glucose 1-phosphate. UTP + D-Glucose 1-phosphate <=> Diphosphate + UDP-glucose (R00289, EC 2.7.7.9). Catalysed by UTP--glucose-1-phosphate uridylyltransferase: Amn_43110, Amn_51680.
* D-Fructose <=> D-Fructose 6-phosphate. ATP + D-Fructose <=> ADP + D-Fructose 6-phosphate (R00760, EC 2.7.1.4). Catalysed by fructokinase: Amn_16940.
* Sucrose <=> D-Fructose. Sucrose + H2O <=> D-Fructose + D-Glucose (R00801, EC 3.2.1.20). Catalysed by alpha-glucosidase: Amn_04350, Amn_17060.
* UDP-glucose <=> alpha,alpha'-Trehalose 6-phosphate. UDP-glucose + alpha-D-Glucose 6-phosphate <=> UDP + alpha,alpha'-Trehalose 6-phosphate (R02737, EC 2.4.1.15). Catalysed by trehalose 6-phosphate synthase: Amn_pb01720.
* (S)-3-Methyl-2-oxopentanoic acid + Enzyme N6-(lipoyl)lysine <=> [Dihydrolipoyllysine-residue (2-methylpropanoyl)transferase] S-(2-methylbutanoyl)dihydrolipoyllysine + CO2 (R04225, EC 1.2.4.4). Catalysed by 2-oxoisovalerate dehydrogenase E1 component subunit alpha: Amn_46710; 2-oxoisovalerate dehydrogenase E1 component subunit beta: Amn_46700.
* Prephytoene diphosphate <=> all-trans-Phytoene + Diphosphate (R07270, EC 2.5.1.32). Catalysed by 15-cis-phytoene synthase: Amn_30650.
* Enzyme N6-(dihydrolipoyl)lysine + NAD+ <=> Enzyme N6-(lipoyl)lysine + NADH + H+ (R07618, EC 1.8.1.4). Catalysed by dihydrolipoyl dehydrogenase: Amn_26660, Amn_38150, Amn_46680, Amn_52500, Amn_pb00710.

## Other genes on the map
* Amn_42960: homospermidine synthase [K00808; EC 2.5.1.44]
* Amn_16710: pyruvate phosphate dikinase [K01006; EC 2.7.9.1]
* Amn_24020: phosphate acyltransferase [K03621; EC 2.3.1.274]

The pathway described above: Biosynthesis of secondary metabolites - Aminobacter sp. Y103A
KEGG pathway amis01110

## Modules complete in this genome
* Valine/isoleucine biosynthesis, pyruvate => valine / 2-oxobutanoate => isoleucine (M00019)
* Cysteine biosynthesis, serine => cysteine (M00021)
* Shikimate pathway, phosphoenolpyruvate + erythrose-4P => chorismate (M00022)
* Tryptophan biosynthesis, chorismate => tryptophan (M00023)
* C10-C20 isoprenoid biosynthesis, bacteria (M00364)
* Histidine biosynthesis, PRPP => histidine (M00026)
* Glyoxylate cycle (M00012)
* Pantothenate biosynthesis, valine/L-aspartate => pantothenate (M00119)
* Threonine biosynthesis, aspartate => homoserine => threonine (M00018)
* Leucine biosynthesis, 2-oxoisovalerate => 2-oxoisocaproate (M00432)
* dTDP-L-Rha biosynthesis, Glc-1P => dTDP-L-Rha (M00793)

## Related pathways
* Glycolysis / Gluconeogenesis; Citrate cycle (TCA cycle); Pentose phosphate pathway; Ascorbate and aldarate metabolism; Ubiquinone and other terpenoid-quinone biosynthesis; Arginine biosynthesis; Purine metabolism; Alanine, aspartate and glutamate metabolism; Glycine, serine and threonine metabolism; Monobactam biosynthesis; Cysteine and methionine metabolism; Valine, leucine and isoleucine degradation; Valine, leucine and isoleucine biosynthesis; Lysine biosynthesis; Carbapenem biosynthesis; Histidine metabolism; Tryptophan metabolism; Phenylalanine, tyrosine and tryptophan biosynthesis; Novobiocin biosynthesis; Phenazine biosynthesis; Phosphonate and phosphinate metabolism; Cyanoamino acid metabolism; Starch and sucrose metabolism; Streptomycin biosynthesis; Polyketide sugar unit biosynthesis; Acarbose and validamycin biosynthesis; Glycerophospholipid metabolism; Glyoxylate and dicarboxylate metabolism; Butanoate metabolism; Riboflavin metabolism; Pantothenate and CoA biosynthesis; Porphyrin metabolism; Terpenoid backbone biosynthesis; Carotenoid biosynthesis; Biosynthesis of various other secondary metabolites; Biosynthesis of various antibiotics; Biosynthesis of various plant secondary metabolites; Biosynthesis of siderophore group nonribosomal peptides; Biosynthesis of enediyne antibiotics
